Alanine, aspartate and glutamate metabolism in Haemophilus ducreyi (strain 35000HP / ATCC 700724)
Subsystem of Path2Models BMID000000140586, a genome-scale metabolic model of Haemophilus ducreyi (strain 35000HP / ATCC 700724). It holds 20 reactions and 25 genes.
The model assigns no subsystems; reactions are grouped by the KEGG pathway of their KEGG reaction, so a group may be only a fragment of its pathway. Arrows are two-way because the pipeline did not curate directions.

- AMP + fumarate(2-) <-> N(6)-(1,2-dicarboxylatoethyl)-AMP(4-) in the intracellular. N6-(1,2-dicarboxyethyl)AMP AMP-lyase (fumarate-forming) (EC 4.3.2.2), encoded by HD1649 or MetaCyc_GH5F_1489_MONOMER.
- H(+) + IMP(2-) + L-aspartate(1-) + GTP <-> 2 H(+) + GDP(2-) + N(6)-(1,2-dicarboxylatoethyl)-AMP(4-) + phosphate in the intracellular. IMP:L-aspartate ligase (GDP-forming) (EC 6.3.4.4), encoded by HD1807 or MetaCyc_GH5F_1630_MONOMER.
- H2O + 2 ATP + L-glutamine zwitterion + bicarbonate <-> 2 H(+) + carbamoyl phosphate(2-) + 2 ADP + L-glutamate + phosphate in the intracellular. hydrogen-carbonate:L-glutamine amido-ligase (ADP-forming, carbamate-phosphorylating) (EC 6.3.5.5), encoded by HD0233 or HD0235 or MetaCyc_GH5F_216_MONOMER or MetaCyc_GH5F_217_MONOMER.
- H(+) + N-carbamoyl-L-aspartate(2-) + phosphate <-> carbamoyl phosphate(2-) + L-aspartate(1-) in the intracellular. carbamoyl-phosphate:L-aspartate carbamoyltransferase (EC 2.1.3.2), no gene assigned.
- H(+) + diphosphate(3-) + AMP + L-asparagine zwitterion <-> NH4(+) + ATP + L-aspartate(1-) in the intracellular. L-aspartate:ammonia ligase (AMP-forming) (EC 6.3.1.1, 6.3.5.4), encoded by HD1913 or HD0372 or MetaCyc_GH5F_1727_MONOMER.
- NH4(+) + L-aspartate(1-) <-> L-asparagine zwitterion + H2O in the intracellular. L-Asparagine amidohydrolase (EC 3.5.1.1, 3.5.1.38, 3.5.5.4), encoded by HD0372 or HD1913 or MetaCyc_GH5F_349_MONOMER.
- H2O + ATP + L-glutamine zwitterion + L-aspartate(1-) <-> H(+) + diphosphate(3-) + AMP + L-asparagine zwitterion + L-glutamate in the intracellular. L-aspartate:L-glutamine amido-ligase (AMP-forming) (EC 6.3.5.4), encoded by HD0372 or HD1913.
- oxaloacetate + L-glutamate <-> 2-oxoglutarate + L-aspartate(1-) in the intracellular. L-Aspartate:2-oxoglutarate aminotransferase (EC 2.6.1.1), encoded by HD1419.
- H(+) + NADH(2-) + 2-oxoglutarate + L-glutamine zwitterion <-> NAD(+) + 2 L-glutamate in the intracellular. L-glutamate:NAD+ oxidoreductase (transaminating) (EC 1.4.1.14), encoded by HD1419.
- H(+) + L-glutamine zwitterion + ADP + phosphate <-> NH4(+) + ATP + L-glutamate in the intracellular. L-Glutamate:ammonia ligase (ADP-forming) (EC 6.3.1.2), encoded by HD0750 or MetaCyc_GH5F_684_MONOMER.
- L-glutamine zwitterion + beta-D-fructofuranose 6-phosphate(2-) <-> 2-ammonio-2-deoxy-D-glucopyranose 6-phosphate(1-) + L-glutamate in the intracellular. L-glutamine:D-fructose-6-phosphate isomerase (deaminating) (EC 2.6.1.16), encoded by HD1894 or HD1847 or MetaCyc_GH5F_1707_MONOMER.
- H2O + L-glutamine zwitterion <-> NH4(+) + L-glutamate in the intracellular. L-Glutamine amidohydrolase (EC 1.4.1.13, 1.4.7.1, 3.5.1.2, 3.5.1.38, 4.3.3.6, 6.3.5.4, 6.3.5.5), encoded by HD0750 or MetaCyc_GH5F_1433_MONOMER or MetaCyc_GH5F_216_MONOMER or MetaCyc_GH5F_217_MONOMER.
- H(+) + 2-oxoglutarate + L-glutamine zwitterion + NADPH <-> NADP(+) + 2 L-glutamate in the intracellular. L-Glutamate:NADP+ oxidoreductase (transaminating) (EC 1.4.1.13), encoded by HD1419.
- H2O + NAD(+) + L-glutamate <-> H(+) + NADH(2-) + NH4(+) + 2-oxoglutarate in the intracellular. L-glutamate:NAD+ oxidoreductase (deaminating) (EC 1.4.1.2, 1.4.1.3, 1.4.1.4), encoded by HD1419.
- H2O + NADP(+) + L-glutamate <-> H(+) + NH4(+) + 2-oxoglutarate + NADPH in the intracellular. L-Glutamate:NADP+ oxidoreductase (deaminating) (EC 1.4.1.13, 1.4.1.2, 1.4.1.3, 1.4.1.4), encoded by HD1419.
- pyruvate + L-glutamate <-> 2-oxoglutarate + L-alanine zwitterion in the intracellular. L-Alanine:2-oxoglutarate aminotransferase (EC 2.6.1.2), encoded by HD1419.
- NH4(+) + fumarate(2-) <-> L-aspartate(1-) in the intracellular. L-Aspartate ammonia-lyase (EC 3.5.1.38, 4.3.1.1), encoded by HD0564 or MetaCyc_GH5F_515_MONOMER.
- H(+) + diphosphate(3-) + AMP + (N(omega)-L-arginino)succinate(1-) <-> L-citrulline zwitterion + ATP + L-aspartate(1-) in the intracellular. L-Citrulline:L-aspartate ligase (AMP-forming) (EC 6.3.4.5), encoded by HD1204 or MetaCyc_GH5F_1097_MONOMER.
- H2O + L-glutamine zwitterion + 5-phosphoribosyl diphosphate <-> diphosphate(3-) + 5-phosphonato-D-ribosylaminium(1-) + L-glutamate in the intracellular. 5-phosphoribosylamine:diphosphate phospho-alpha-D-ribosyltransferase (glutamate-amidating) (EC 2.4.2.14), no gene assigned.
- L-argininium(1+) + fumarate(2-) <-> (N(omega)-L-arginino)succinate(1-) in the intracellular. 2-(Nomega-L-arginino)succinate arginine-lyase (fumarate-forming) (EC 4.3.2.1), encoded by HD1033 or MetaCyc_GH5F_950_MONOMER.

Genes: HD1649, MetaCyc_GH5F_1489_MONOMER, HD1807, MetaCyc_GH5F_1630_MONOMER, HD0233, HD0235, MetaCyc_GH5F_216_MONOMER, MetaCyc_GH5F_217_MONOMER, HD1913, HD0372, MetaCyc_GH5F_1727_MONOMER, MetaCyc_GH5F_349_MONOMER, HD1419, HD1204, MetaCyc_GH5F_1097_MONOMER, HD0564, MetaCyc_GH5F_515_MONOMER, HD1033, MetaCyc_GH5F_950_MONOMER, HD0750, MetaCyc_GH5F_684_MONOMER, HD1894, HD1847, MetaCyc_GH5F_1707_MONOMER, MetaCyc_GH5F_1433_MONOMER